Cardiolipin Biosynthesis CL(20:2(11Z,14Z)/20:3(11Z,14Z,17Z)/14:0/20:2(11Z,14Z)) (SMP0332813)

Organism: Mus musculus
Category: Metabolite Pathway / Metabolic

Summary
Cardiolipin (CL) is an important component of the inner mitochondrial membrane where it constitutes about 20% of the total lipid composition. It is essential for the optimal function of numerous enzymes that are involved in mitochondrial energy metabolism (Wikipedia). Cardiolipin biosynthesis occurs mainly in the mitochondria, but there also exists an alternative synthesis route for CDP-diacylglycerol that takes place in the endoplasmic reticulum. This second route may supplement this pathway. All membrane-localized enzymes are coloured dark green in the image. First, dihydroxyacetone phosphate (or glycerone phosphate) from glycolysis is used by the cytosolic enzyme glycerol-3-phosphate dehydrogenase [NAD(+)] to synthesize sn-glycerol 3-phosphate. Second, the mitochondrial outer membrane enzyme glycerol-3-phosphate acyltransferase esterifies an acyl-group to the sn-1 position of sn-glycerol 3-phosphate to form 1-acyl-sn-glycerol 3-phosphate (lysophosphatidic acid or LPA). Third, the enzyme 1-acyl-sn-glycerol-3-phosphate acyltransferase converts LPA into phosphatidic acid (PA or 1,2-diacyl-sn-glycerol 3-phosphate) by esterifying an acyl-group to the sn-2 position of the glycerol backbone. PA is then transferred to the inner mitochondrial membrane to continue cardiolipin synthesis. Fourth, magnesium-dependent phosphatidate cytidylyltransferase catalyzes the conversion of PA into CDP-diacylglycerol. Fifth, CDP-diacylglycerol--glycerol-3-phosphate 3-phosphatidyltransferase synthesizes phosphatidylglycerophosphate (PGP). Sixth, phosphatidylglycerophosphatase and protein-tyrosine phosphatase dephosphorylates PGP to form phosphatidylglycerol (PG). Last, cardiolipin synthase catalyzes the synthesis of cardiolipin by transferring a phosphatidyl group from a second CDP-diacylglycerol to PG. It requires a divalent metal cation cofactor.

Reactions among these elements
1. Dihydroxyacetone phosphate + NADH => Glycerol 3-phosphate + NAD; catalyst: Glycerol-3-phosphate dehydrogenase [NAD(+)], cytoplasmic (Gpd1)
2. Eicosadienoyl-CoA + Glycerol 3-phosphate => Coenzyme A + LysoPA(20:2(11Z,14Z)/0:0); catalyst: Glycerol-3-phosphate acyltransferase (Gpam)

Proteins
Glycerol-3-phosphate dehydrogenase [NAD(+)], cytoplasmic (Gpd1, P13707); Glycerol-3-phosphate dehydrogenase [NAD(+)], cytoplasmic (Gpd1, Q5DTS5); 1-Acyl-sn-glycerol-3-phosphate acyltransferase epsilon (Agpat5, Q9D1E8); 1-acyl-sn-glycerol-3-phosphate acyltransferase epsilon (Agpat5, Q8CGN6); Phosphatidate cytidylyltransferase 2 (Cds2, Q99L43); Phosphatidate cytidylyltransferase 2 (Cds2, Q6NSU1); CDP-diacylglycerol--glycerol-3-phosphate 3-phosphatidyltransferase, mitochondrial (Pgs1, Q8BHF7); CDP-diacylglycerol--glycerol-3-phosphate 3-phosphatidyltransferase, mitochondrial (Pgs1, Q8R4R7); Phosphatidylglycerophosphatase and protein-tyrosine phosphatase 1 (Ptpmt1, Q66GT5); Phosphatidylglycerophosphatase and protein-tyrosine phosphatase 1 (Ptpmt1, Q9D622); Glycerol-3-phosphate acyltransferase; Cardiolipin synthase

Genes in the diagram
Gpam, Crls1

Metabolites
Coenzyme A; Cytidine monophosphate; Cytidine triphosphate; Dihydroxyacetone phosphate; Eicosadienoyl-CoA; Eicosatrienoyl-CoA; Glycerol 3-phosphate; Hydrogen Ion; LysoPA(20:2(11Z,14Z)/0:0); NAD; NADH; PG(16:0/16:0); Phosphate; Pyrophosphate; Water

References
PMID 3027100, PMID 3755721, PMID 3015943, PMID 1721057, PMID 16682971, PMID 16141072